Staphylococcus_saprophyticus (RamanLab/Metabolic-Modelling-of-the-ISS-Microbiome): Purine metabolism
Organism: Staphylococcus saprophyticus
50 reactions and 41 genes.
The model file names no subsystems; reactions are grouped by the subsystem or pathway that their identifiers have in BiGG, VMH, KEGG or MetaCyc, so a group may be only a fragment of its pathway.

reaction | equation | compartment | EC | gene rule | PMID
rxn00361_c0: ATP:adenylylsulfate 3'-phosphotransferase | ATP + APS <-> ADP + 3-phosphoadenylylsulfate + H+ | cytosol | 2.7.1.25 | NCTC7666_02585 | -
rxn00242_c0: guanosine-3',5'-bis(diphosphate) 3'-diphosphohydrolase | H2O + Guanosine 3',5'-bis(diphosphate) -> PPi + GDP | cytosol | 3.1.7.2 | NCTC7666_01226 | -
rxn00097_c0: ATP:AMP phosphotransferase | ATP + AMP + H+ <-> 2 ADP | cytosol | 2.7.4.3 | NCTC7666_00721 | -
rxn05234_c0: 2'-Deoxyguanosine 5'-triphosphate:oxydized-thioredoxin 2'-oxidoreductase | GTP + trdrd -> H2O + dGTP + trdox | cytosol | 1.17.4.2 | NCTC7666_00157 | -
rxn01353_c0: ATP:dGDP phosphotransferase | ATP + dGDP <-> ADP + dGTP | cytosol | 2.7.4.6 | NCTC7666_01382 | -
rxn04457_c0: rxn04457 | 5-Hydroxy-2-oxo-4-ureido-2,5-dihydro-1H-imidazole-5-carboxylate -> CO2 + (R)-Allantoin | cytosol | - | - | -
rxn01444_c0: ATP:deoxyguanosine 5'-phosphotransferase | ATP + Deoxyguanosine <-> ADP + H+ + dGMP | cytosol | 2.7.1.113 | NCTC7666_02227 and NCTC7666_02228 | -
rxn01509_c0: ATP:(d)GMP phosphotransferase | ATP + H+ + dGMP <-> ADP + dGDP | cytosol | 2.7.4.8, 2.7.4.12 | NCTC7666_01659 | -
rxn00790_c0: 5-phosphoribosylamine:diphosphate phospho-alpha-D-ribosyltransferase (glutamate-amidating) | H2O + L-Glutamine + PRPP -> PPi + L-Glutamate + H+ + 5-Phosphoribosylamine | cytosol | 2.4.2.14 | NCTC7666_01785 | -
rxn02895_c0: 5-Phospho-D-ribosylamine:glycine ligase (ADP-forming) | ATP + Glycine + 5-Phosphoribosylamine -> ADP + Phosphate + H+ + GAR | cytosol | 6.3.4.13 | NCTC7666_01781 | -
rxn03004_c0: 10-Formyltetrahydrofolate:5'-phosphoribosylglycinamide formyltransferase | 10-Formyltetrahydrofolate + GAR <-> H+ + Tetrahydrofolate + N-Formyl-GAR | cytosol | 2.1.2.2 | NCTC7666_01783 | -
rxn03137_c0: 10-Formyltetrahydrofolate:5'-phosphoribosyl-5-amino-4-imidazolecarboxamide formyltransferase | 10-Formyltetrahydrofolate + AICAR <-> Tetrahydrofolate + FAICAR | cytosol | 2.1.2.3 | NCTC7666_01782 | -
rxn00832_c0: IMP 1,2-hydrolase (decyclizing) | H2O + IMP <-> FAICAR | cytosol | 3.5.4.10, 2.1.2.3 | NCTC7666_01782 | -
rxn03084_c0: 5'-Phosphoribosylformylglycinamide:L-glutamine amido-ligase (ADP-forming) | H2O + ATP + L-Glutamine + N-Formyl-GAR -> ADP + Phosphate + L-Glutamate + H+ + 5'-Phosphoribosylformylglycinamidine | cytosol | 6.3.5.3 | NCTC7666_01787 and NCTC7666_01788 and NCTC7666_01786 | -
rxn02937_c0: 2-(Formamido)-N1-(5-phosphoribosyl)acetamidine cyclo-ligase (ADP-forming) | ATP + 5'-Phosphoribosylformylglycinamidine <-> ADP + Phosphate + H+ + AIR | cytosol | 6.3.3.1 | NCTC7666_01784 | -
rxn00237_c0: ATP:GDP phosphotransferase | ATP + GDP <-> ADP + GTP | cytosol | 2.7.4.6 | NCTC7666_01382 | -
rxn01548_c0: guanosine:phosphate alpha-D-ribosyltransferase | Phosphate + Guanosine <-> Guanine + Ribose 1-phosphate | cytosol | 2.4.2.1, 2.4.2.15 | NCTC7666_00802 | -
rxn00915_c0: GMP:diphosphate 5-phospho-alpha-D-ribosyltransferase | PRPP + Guanine -> PPi + H+ + GMP | cytosol | 2.4.2.22, 2.4.2.8, 2.4.2.7 | NCTC7666_02332 | -
rxn00837_c0: inosine-5'-phosphate:NADP+ oxidoreductase (aminating) | NADPH + 2 H+ + GMP -> NADP + NH3 + IMP | cytosol | 1.7.1.7, 1.6.6.8 | NCTC7666_01526 | -
rxn00838_c0: IMP:L-aspartate ligase (GDP-forming) | GTP + L-Aspartate + IMP -> Phosphate + GDP + 2 H+ + Adenylosuccinate | cytosol | 6.3.4.4 | NCTC7666_00019 | -
rxn00800_c0: N6-(1,2-dicarboxyethyl)AMP AMP-lyase (fumarate-forming) | Adenylosuccinate <-> AMP + Fumarate | cytosol | 4.3.2.2 | NCTC7666_00943 | -
rxn03136_c0: 1-(5'-Phosphoribosyl)-5-amino-4-(N-succinocarboxamide)-imidazole AMP-lyase | SAICAR <-> H+ + Fumarate + AICAR | cytosol | 4.3.2.2 | NCTC7666_00943 | -
rxn00834_c0: IMP:NAD+ oxidoreductase | H2O + NAD + IMP <-> NADH + H+ + XMP | cytosol | 1.1.1.205 | NCTC7666_02413 | -
rxn00239_c0: ATP:GMP phosphotransferase | ATP + H+ + GMP <-> ADP + GDP | cytosol | 2.7.4.8 | NCTC7666_01659 | -
rxn01446_c0: Deoxyguanosine:orthophosphate ribosyltransferase | Phosphate + Deoxyguanosine <-> Guanine + deoxyribose-1-phosphate | cytosol | 2.4.2.1, 2.4.2.4 | NCTC7666_00802 | -
rxn01859_c0: Deoxyadenosine:orthophosphate ribosyltransferase | Phosphate + Deoxyadenosine <-> Adenine + deoxyribose-1-phosphate | cytosol | 2.4.2.1 | NCTC7666_00802 | -
rxn00139_c0: AMP:diphosphate phospho-D-ribosyltransferase | PRPP + Adenine -> PPi + AMP + H+ | cytosol | 2.4.2.8, 2.4.2.7 | NCTC7666_01225 | -
rxn01138_c0: Adenosine:phosphate alpha-D-ribosyltransferase | Phosphate + Adenosine <-> Adenine + Ribose 1-phosphate | cytosol | 2.4.2.1 | NCTC7666_00802 | -
rxn01358_c0: inosine:phosphate alpha-D-ribosyltransferase | Phosphate + Inosine <-> HYXN + Ribose 1-phosphate | cytosol | 2.4.2.1, 2.4.2.15 | NCTC7666_00802 | -
rxn00836_c0: IMP:diphosphate phospho-D-ribosyltransferase | PRPP + HYXN -> PPi + H+ + IMP | cytosol | 2.4.2.8 | NCTC7666_02332 | -
rxn01985_c0: Deoxyinosine:orthophosphate ribosyltransferase | Phosphate + Deoxyinosine <-> HYXN + deoxyribose-1-phosphate | cytosol | 2.4.2.1, 2.4.2.4 | NCTC7666_00802 | -
rxn01649_c0: Xanthosine:orthophosphate ribosyltransferase | Phosphate + Xanthosine <-> XAN + Ribose 1-phosphate | cytosol | 2.4.2.1, 2.4.2.- | NCTC7666_00802 | -
rxn01544_c0: XMP:pyrophosphate phosphoribosyltransferase | PRPP + XAN -> PPi + H+ + XMP | cytosol | 2.4.2.22, 2.4.2.8 | NCTC7666_02332 or NCTC7666_02415 | -
rxn03147_c0: 1-(5-Phosphoribosyl)-5-amino-4-carboxyimidazole:L-aspartate ligase (ADP-forming) | ATP + L-Aspartate + 5'-Phosphoribosyl-4-carboxy-5-aminoimidazole -> ADP + Phosphate + H+ + SAICAR | cytosol | 6.3.2.6 | NCTC7666_01789 | -
rxn00515_c0: ATP:IDP phosphotransferase | ATP + IDP <-> ADP + ITP | cytosol | 2.7.4.6 | NCTC7666_01382 | -
rxn00775_c0: ADPribose ribophosphohydrolase | H2O + ADPribose -> AMP + 2 H+ + ribose-5-phosphate | cytosol | 3.6.1.13, 3.6.1.53, 3.6.1.21, 3.6.1.- | NCTC7666_01357 | -
rxn01508_c0: ATP:deoxyadenosine 5'-phosphotransferase | ATP + Deoxyadenosine <-> ADP + H+ + dAMP | cytosol | 2.7.1.76 | NCTC7666_02227 and NCTC7666_02228 | -
rxn01127_c0: ATP:dAMP phosphotransferase | ATP + H+ + dAMP <-> ADP + dADP | cytosol | 2.7.4.11, 2.7.4.3 | NCTC7666_00721 | -
rxn00839_c0: ATP:dADP phosphotransferase | ATP + dADP <-> ADP + dATP | cytosol | 2.7.4.6 | NCTC7666_01382 | -
rxn05231_c0: 2'-Deoxyadenosine 5'-diphosphate:oxidized-thioredoxin 2'-oxidoreductase | ADP + trdrd -> H2O + dADP + trdox | cytosol | 1.17.4.1 | NCTC7666_02052 and NCTC7666_02051 and NCTC7666_02050 | -
rxn00303_c0: ATP:GTP 3'-diphosphotransferase | ATP + GTP <-> AMP + 2 H+ + Guanosine 5'-triphosphate,3'-diphosphate | cytosol | 2.7.6.5 | NCTC7666_01226 or (NCTC7666_01845 and NCTC7666_00429) | -
rxn00065_c0: ATP diphosphate-lyase (cyclizing; 3',5'-cyclic-AMP-forming) | ATP -> PPi + H+ + cAMP | cytosol | 4.6.1.1 | NCTC7666_01847 or NCTC7666_01847 | -
rxn00101_c0: Urea amidohydrolase | H2O + 2 H+ + Urea -> CO2 + 2 NH3 | cytosol | 3.5.1.5 | (NCTC7666_00282 and NCTC7666_00284 and NCTC7666_00283) or (NCTC7666_00281 and NCTC7666_00280 and NCTC7666_00279 and NCTC7666_00278) | -
rxn02521_c0: 2',3'-Cyclic AMP 3'-nucleotidohydrolase | H2O + 2',3'-Cyclic AMP -> H+ + 3'-AMP | cytosol | 3.1.4.16 | NCTC7666_01826 | -
rxn03483_c0: 2',3'-Cyclic GMP 3'-nucleotidohydrolase | H2O + 2',3'-Cyclic GMP -> H+ + Gp | cytosol | 3.1.4.16 | NCTC7666_01826 | -
rxn05233_c0: 2'-Deoxyguanosine 5'-diphosphate:oxidized-thioredoxin 2'-oxidoreductase | GDP + trdrd -> H2O + dGDP + trdox | cytosol | 1.17.4.1 | NCTC7666_02052 and NCTC7666_02051 and NCTC7666_02050 | -
rxn01858_c0: Deoxyadenosine aminohydrolase | H2O + H+ + Deoxyadenosine -> NH3 + Deoxyinosine | cytosol | 3.5.4.4 | NCTC7666_02583 | -
rxn01137_c0: Adenosine aminohydrolase | H2O + H+ + Adenosine -> NH3 + Inosine | cytosol | 3.5.4.4 | NCTC7666_02583 | -
rxn05232_c0: 2'-Deoxyadenosine 5'-triphosphate:oxydized-thioredoxin 2'-oxidoreductase | ATP + trdrd -> H2O + dATP + trdox | cytosol | 1.17.4.2 | NCTC7666_00157 | -
rxn00359_c0: 3'-phosphoadenylyl-sulfate sulfohydrolase | Sulfate + 2 H+ + Adenosine 3-5-bisphosphate -> H2O + 3-phosphoadenylylsulfate | cytosol | 3.6.1.9, 3.6.2.2 | - | -